# Valine, leucine and isoleucine biosynthesis - Enterobacter hormaechei subsp. hoffmannii ECNIH3
KEGG pathway ecla00290
Organism: Enterobacter hormaechei subsp. hoffmannii ECNIH3 (Prokaryotes > Bacteria > Enterobacteria > Enterobacter)
Projected from a reference pathway through KEGG orthologs, so not all of it need apply to this organism.
Class: Metabolism > Amino acid metabolism

## Valine/isoleucine biosynthesis, pyruvate => valine / 2-oxobutanoate => isoleucine (module M00019, complete in this genome)
(1) Pyruvate => (S)-2-Acetolactate. (S)-2-Acetolactate + CO2 <=> 2 Pyruvate (R00226, EC 2.2.1.6). Catalysed by acetolactate synthase I/II/III large subunit: ECNIH3_00375, ECNIH3_03605, ECNIH3_05680, ECNIH3_17945, ECNIH3_21370; acetolactate synthase I/III small subunit: ECNIH3_00380, ilvH (ECNIH3_03610); acetolactate synthase II small subunit: ilvM (ECNIH3_21365).
(2) (S)-2-Acetolactate <=> 3-Hydroxy-3-methyl-2-oxobutanoic acid (R05071, EC 1.1.1.86). Catalysed by ketol-acid reductoisomerase: ECNIH3_21340.
(3) 3-Hydroxy-3-methyl-2-oxobutanoic acid <=> (R)-2,3-Dihydroxy-3-methylbutanoate. (R)-2,3-Dihydroxy-3-methylbutanoate + NADP+ <=> 3-Hydroxy-3-methyl-2-oxobutanoic acid + NADPH + H+ (R04440, EC 1.1.1.86). Catalysed by ketol-acid reductoisomerase: ECNIH3_21340.
- Alternative to steps 2-3: (S)-2-Acetolactate => (R)-2,3-Dihydroxy-3-methylbutanoate. (R)-2,3-Dihydroxy-3-methylbutanoate + NADP+ <=> (S)-2-Acetolactate + NADPH + H+ (R04439, EC 1.1.1.86). Catalysed by ketol-acid reductoisomerase: ECNIH3_21340.
(4) (R)-2,3-Dihydroxy-3-methylbutanoate => 3-Methyl-2-oxobutanoic acid. (R)-2,3-Dihydroxy-3-methylbutanoate <=> 3-Methyl-2-oxobutanoic acid + H2O (R04441, EC 4.2.1.9). Catalysed by dihydroxy-acid dehydratase: ECNIH3_21355.
(5) 3-Methyl-2-oxobutanoic acid => L-Valine. L-Valine + 2-Oxoglutarate <=> 3-Methyl-2-oxobutanoic acid + L-Glutamate (R01214, EC 2.6.1.42). Catalysed by branched-chain amino acid aminotransferase: ECNIH3_21360.
(6) New starting compound: 2-Oxobutanoate => (S)-2-Aceto-2-hydroxybutanoate. Pyruvate + 2-Oxobutanoate <=> (S)-2-Aceto-2-hydroxybutanoate + CO2 (R08648, EC 2.2.1.6). Catalysed by acetolactate synthase I/II/III large subunit: ECNIH3_00375, ECNIH3_03605, ECNIH3_05680, ECNIH3_17945, ECNIH3_21370; acetolactate synthase I/III small subunit: ECNIH3_00380, ilvH; acetolactate synthase II small subunit: ilvM.
(7) (S)-2-Aceto-2-hydroxybutanoate <=> (R)-3-Hydroxy-3-methyl-2-oxopentanoate (R05069, EC 1.1.1.86). Catalysed by ketol-acid reductoisomerase: ECNIH3_21340.
(8) (R)-3-Hydroxy-3-methyl-2-oxopentanoate <=> (R)-2,3-Dihydroxy-3-methylpentanoate. (R)-2,3-Dihydroxy-3-methylpentanoate + NADP+ <=> (R)-3-Hydroxy-3-methyl-2-oxopentanoate + NADPH + H+ (R05068, EC 1.1.1.86). Catalysed by ketol-acid reductoisomerase: ECNIH3_21340.
(9) (R)-2,3-Dihydroxy-3-methylpentanoate => (S)-3-Methyl-2-oxopentanoic acid. (R)-2,3-Dihydroxy-3-methylpentanoate <=> (S)-3-Methyl-2-oxopentanoic acid + H2O (R05070, EC 4.2.1.9). Catalysed by dihydroxy-acid dehydratase: ECNIH3_21355.
(10) (S)-3-Methyl-2-oxopentanoic acid => L-Isoleucine. L-Isoleucine + 2-Oxoglutarate <=> (S)-3-Methyl-2-oxopentanoic acid + L-Glutamate (R02199, EC 2.6.1.42). Catalysed by branched-chain amino acid aminotransferase: ECNIH3_21360.

## Leucine biosynthesis, 2-oxoisovalerate => 2-oxoisocaproate (module M00432, complete in this genome)
(1) 3-Methyl-2-oxobutanoic acid + Acetyl-CoA => alpha-Isopropylmalate. alpha-Isopropylmalate + CoA <=> Acetyl-CoA + 3-Methyl-2-oxobutanoic acid + H2O (R01213, EC 2.3.3.13). Catalysed by 2-isopropylmalate synthase: ECNIH3_03595.
(2) alpha-Isopropylmalate <=> (2R,3S)-3-Isopropylmalate. alpha-Isopropylmalate <=> 2-Isopropylmaleate + H2O (R03968, EC 4.2.1.33). Catalysed by 3-isopropylmalate/(R)-2-methylmalate dehydratase large subunit: ECNIH3_03585; 3-isopropylmalate/(R)-2-methylmalate dehydratase small subunit: leuD (ECNIH3_03580). Then: (2R,3S)-3-Isopropylmalate <=> 2-Isopropylmaleate + H2O (R04001, EC 4.2.1.33). Catalysed by 3-isopropylmalate/(R)-2-methylmalate dehydratase large subunit: ECNIH3_03585; 3-isopropylmalate/(R)-2-methylmalate dehydratase small subunit: leuD.
(3) (2R,3S)-3-Isopropylmalate => 4-Methyl-2-oxopentanoate. (2R,3S)-3-Isopropylmalate + NAD+ <=> (2S)-2-Isopropyl-3-oxosuccinate + NADH + H+ (R04426, EC 1.1.1.85). Catalysed by 3-isopropylmalate dehydrogenase: ECNIH3_03590. Then: 4-Methyl-2-oxopentanoate + CO2 <=> (2S)-2-Isopropyl-3-oxosuccinate (R01652). Non-enzymatic.

## Isoleucine biosynthesis, pyruvate => 2-oxobutanoate (module M00535, partly present)
(1) Pyruvate => (R)-2-Methylmalate. Reaction R07399. No gene is listed for this step.
(2) (R)-2-Methylmalate => 2-Methylmaleate. (R)-2-Methylmalate <=> 2-Methylmaleate + H2O (R03896, EC 4.2.1.35). Catalysed by 3-isopropylmalate/(R)-2-methylmalate dehydratase large subunit: ECNIH3_03585; 3-isopropylmalate/(R)-2-methylmalate dehydratase small subunit: leuD.
(3) 2-Methylmaleate => D-erythro-3-Methylmalate. 2-Methylmaleate + H2O <=> D-erythro-3-Methylmalate (R03898, EC 4.2.1.35). Catalysed by 3-isopropylmalate/(R)-2-methylmalate dehydratase large subunit: ECNIH3_03585; 3-isopropylmalate/(R)-2-methylmalate dehydratase small subunit: leuD.
(4) D-erythro-3-Methylmalate => 2-Oxobutanoate. 2-Oxobutanoate + CO2 + NADH + H+ <=> D-erythro-3-Methylmalate + NAD+ (R00994, EC 1.1.1.85). Catalysed by 3-isopropylmalate dehydrogenase: ECNIH3_03590.

## Further reactions
- L-Threonine => 2-Oxobutanoate. L-Threonine <=> 2-Oxobutanoate + Ammonia (R00996, EC 4.3.1.19). Catalysed by threonine dehydratase: ECNIH3_19140, ECNIH3_21350.
- 3-Methyl-2-oxobutanoic acid <=> L-Valine. L-Valine + Pyruvate <=> 3-Methyl-2-oxobutanoic acid + L-Alanine (R01215, EC 2.6.1.66). Catalysed by valine--pyruvate aminotransferase: avtA (ECNIH3_21180); alanine-synthesizing transaminase: ECNIH3_15060.
- L-Leucine <=> 4-Methyl-2-oxopentanoate. L-Leucine + 2-Oxoglutarate <=> 4-Methyl-2-oxopentanoate + L-Glutamate (R01090, EC 2.6.1.42). Catalysed by branched-chain amino acid aminotransferase: ECNIH3_21360.

## Modules complete in this genome
- Valine/isoleucine biosynthesis, pyruvate => valine / 2-oxobutanoate => isoleucine (M00019)
- Isoleucine biosynthesis, threonine => 2-oxobutanoate => isoleucine (M00570)
- Leucine biosynthesis, 2-oxoisovalerate => 2-oxoisocaproate (M00432)
